One subsystem of Path2Models BMID000000140674, a genome-scale metabolic model of Methanospirillum hungatei JF-1 (strain ATCC 27890 / DSM 864 / NBRC 100397 / JF-1): 8 reactions and 14 genes.
The model assigns no subsystems; reactions are grouped by the KEGG pathway of their KEGG reaction, so a group may be only a fragment of its pathway. Arrows are two-way because the pipeline did not curate directions.

1. R03898, EC 4.2.1.35
   H2O + citraconate(2-) ⇌ D-erythro-3-methylmalate(2-)  (intracellular)
   Genes: MHUN_RS09390 or MHUN_RS09395 or MHUN_RS12285 or MHUN_RS12290
   KEGG R03898

2. (2R,3S)-3-methylmalate:NAD+ oxidoreductase, EC 1.1.1.85, 1.1.1.n5
   NADH(2-) + CO(2) + 2-oxobutanoate ⇌ D-erythro-3-methylmalate(2-) + NAD(+)  (intracellular)
   Genes: MHUN_RS12295
   KEGG R00994

3. (R)-2-Methylmalate hydro-lyase, EC 4.2.1.35
   H2O + citraconate(2-) ⇌ D-citramalate(2-)  (intracellular)
   Genes: MHUN_RS09390 or MHUN_RS09395 or MHUN_RS12285 or MHUN_RS12290 or MetaCyc_GH0L_2393_MONOMER
   KEGG R03896

4. pyruvate:pyruvate acetaldehydetransferase (decarboxylating), EC 2.2.1.6, 4.1.3.18
   H(+) + 2 pyruvate ⇌ CO(2) + 2-acetyllactate  (intracellular)
   Genes: ilvN or ilvB or MetaCyc_GH0L_1269_MONOMER
   KEGG R00006, R00226

5. 2-Acetolactate carboxy-lyase, EC 4.1.1.5
   H(+) + 2-acetyllactate ⇌ CO(2) + (R)-acetoin  (intracellular)
   Genes: budA or MetaCyc_GH0L_163_MONOMER
   KEGG R02947, R02948

6. Itaconate:CoA ligase (ADP-forming), EC 6.2.1.5
   CoA + itaconate(2-) + ATP ⇌ itaconyl-CoA(5-) + ADP + phosphate  (intracellular)
   Genes: MHUN_RS00510 or sucD
   KEGG R02404

7. (2S)-2-hydroxy-2-methylbutanedioate pyruvate-lyase (acetate-forming), EC 4.1.3.22
   pyruvate + acetate ⇌ L-citramalate(2-)  (intracellular)
   Genes: MetaCyc_GH0L_1271_MONOMER
   KEGG R00325

8. R03897
   H2O + citraconate(2-) ⇌ β-methyl-D-malate  (intracellular)
   Genes: MetaCyc_GH0L_2393_MONOMER
   KEGG R03897

Subsystem: C5-Branched dibasic acid metabolism